A KEGG organism pathway
Organism: Kutzneria albida (Prokaryotes > Bacteria > Actinomycetota > Kutzneria) (part 2 of 3)
The steps and any description are KEGG's general ones. This genome's genes are matched to them by orthology.

## Further reactions
  2-Hydroxymuconate semialdehyde <=> 2-Hydroxymuconate. 2-Hydroxymuconate semialdehyde + NAD+ + H2O <=> 2-Hydroxymuconate + NADH + H+ (R02762, EC 1.2.1.85). Catalysed by aminomuconate-semialdehyde/2-hydroxymuconate-6-semialdehyde dehydrogenase: KALB_2083.
  2-Hydroxymuconate <=> gamma-Oxalocrotonate (R03966, EC 5.3.2.6). Catalysed by 4-oxalocrotonate tautomerase: KALB_2511, KALB_4766.
  2-Hydroxy-5-methyl-cis,cis-muconic semialdehyde <=> 2-Hydroxy-5-methyl-cis,cis-muconate. 2-Hydroxy-5-methyl-cis,cis-muconic semialdehyde + NAD+ + H2O <=> 2-Hydroxy-5-methyl-cis,cis-muconate + NADH + H+ (R05353, EC 1.2.1.85). Catalysed by aminomuconate-semialdehyde/2-hydroxymuconate-6-semialdehyde dehydrogenase: KALB_2083.
  2-Hydroxy-5-methyl-cis,cis-muconate <=> 2-Oxo-5-methyl-cis-muconate (R05389, EC 5.3.2.6). Catalysed by 4-oxalocrotonate tautomerase: KALB_2511, KALB_4766.
  (2S)-Ethylmalonyl-CoA <=> (2R)-Ethylmalonyl-CoA (R09979, EC 5.1.99.1). Catalysed by methylmalonyl-CoA/ethylmalonyl-CoA epimerase: KALB_7547.
  (2R)-Ethylmalonyl-CoA <=> (2S)-Methylsuccinyl-CoA (R09292, EC 5.4.99.63). Catalysed by ethylmalonyl-CoA mutase: KALB_7597.
  5-Aminopentanoate <=> 5-Oxopentanoate. 5-Aminopentanoate + 2-Oxoglutarate <=> 5-Oxopentanoate + L-Glutamate (R02274, EC 2.6.1.48). Catalysed by 4-aminobutyrate aminotransferase / (S)-3-amino-2-methylpropionate transaminase / 5-aminovalerate transaminase: KALB_3002.
  5-Oxopentanoate <=> Glutarate. 5-Oxopentanoate + NAD+ + H2O <=> Glutarate + NADH + H+ (R02401, EC 1.2.1.20). Catalysed by succinate-semialdehyde dehydrogenase / glutarate-semialdehyde dehydrogenase: KALB_2391.
  (S)-2-Hydroxyglutarate <=> 2-Oxoglutarate. (S)-2-Hydroxyglutarate + Quinone <=> 2-Oxoglutarate + Hydroquinone (R12217, EC 1.1.5.13). Catalysed by (S)-2-hydroxyglutarate dehydrogenase: KALB_153.
  Glutaryl-CoA <=> Crotonoyl-CoA. Glutaryl-CoA + Electron-transferring flavoprotein <=> Crotonoyl-CoA + Reduced electron-transferring flavoprotein + CO2 (R02488, EC 1.3.8.6). Catalysed by glutaryl-CoA dehydrogenase: KALB_2689, KALB_2838, KALB_6199.
  p-Tolualdehyde <=> Toluate. p-Tolualdehyde + NADP+ + H2O <=> Toluate + NADPH + H+ (R05289, EC 1.2.1.28). Catalysed by benzaldehyde dehydrogenase (NAD): KALB_1186, KALB_2216.
  2-Methylbenzaldehyde <=> o-Toluate. 2-Methylbenzaldehyde + NADP+ + H2O <=> o-Toluate + NADPH + H+ (R05663, EC 1.2.1.28). Catalysed by benzaldehyde dehydrogenase (NAD): KALB_1186, KALB_2216.
  3-Methylbenzaldehyde <=> m-Methylbenzoate. 3-Methylbenzaldehyde + NADP+ + H2O <=> m-Methylbenzoate + NADPH + H+ (R05664, EC 1.2.1.28). Catalysed by benzaldehyde dehydrogenase (NAD): KALB_1186, KALB_2216.
  Acetate <=> Acetyl phosphate. ATP + Acetate <=> ADP + Acetyl phosphate (R00315, EC 2.7.2.1). Catalysed by acetate kinase: KALB_3567.
  Acetate <=> Acetyl-CoA. ATP + Acetate + CoA <=> AMP + Diphosphate + Acetyl-CoA (R00235, EC 6.2.1.1). Catalysed by acetyl-CoA synthetase: KALB_1369, KALB_314, KALB_4169.
  10-Formyltetrahydrofolate <=> 5,10-Methenyltetrahydrofolate. 5,10-Methenyltetrahydrofolate + H2O <=> 10-Formyltetrahydrofolate + H+ (R01655, EC 3.5.4.9). Catalysed by methylenetetrahydrofolate dehydrogenase (NADP+) / methenyltetrahydrofolate cyclohydrolase: KALB_6707, KALB_8070.
  5,10-Methenyltetrahydrofolate <=> 5,10-Methylenetetrahydrofolate. 5,10-Methylenetetrahydrofolate + NADP+ <=> 5,10-Methenyltetrahydrofolate + NADPH (R01220, EC 1.5.1.5). Catalysed by methylenetetrahydrofolate dehydrogenase (NADP+) / methenyltetrahydrofolate cyclohydrolase: KALB_6707, KALB_8070.
  5,10-Methylenetetrahydrofolate <=> 5-Methyltetrahydrofolate. 5-Methyltetrahydrofolate + NAD+ <=> 5,10-Methylenetetrahydrofolate + NADH + H+ (R07168, EC 1.5.1.54). Catalysed by methylenetetrahydrofolate reductase (NADH): KALB_6730.
  (2R)-O-Phospho-3-sulfolactate <=> (2R)-3-Sulfolactate. (2R)-O-Phospho-3-sulfolactate + H2O <=> (2R)-3-Sulfolactate + Orthophosphate (R05789, EC 3.1.3.71). Catalysed by 2-phosphosulfolactate phosphatase: KALB_1538.
  (2R)-3-Sulfolactate <=> 3-Sulfopyruvate. (2R)-3-Sulfolactate + NAD+ <=> 3-Sulfopyruvate + NADH + H+ (R07136, EC 1.1.1.37). Catalysed by malate dehydrogenase: KALB_8067.
  2-Hydroxycyclohexane-1-carbonyl-CoA <=> 2-Oxocyclohexane-1-carbonyl-CoA. 2-Hydroxycyclohexane-1-carbonyl-CoA + NAD+ <=> 2-Oxocyclohexane-1-carbonyl-CoA + NADH + H+ (R05582, EC 1.1.1.-). Catalysed by 2-hydroxycyclohexanecarboxyl-CoA dehydrogenase: KALB_7833.
  2-Dehydro-3-deoxy-D-gluconate <=> 2-Dehydro-3-deoxy-6-phospho-D-gluconate. ATP + 2-Dehydro-3-deoxy-D-gluconate <=> ADP + 2-Dehydro-3-deoxy-6-phospho-D-gluconate (R01541, EC 2.7.1.45). Catalysed by 2-dehydro-3-deoxygluconokinase: KALB_6485.
  3-Oxopropanoate <=> Acetyl-CoA. 3-Oxopropanoate + CoA + NAD+ <=> Acetyl-CoA + CO2 + NADH + H+ (R00705, EC 1.2.1.18, 1.2.1.27). Catalysed by malonate-semialdehyde dehydrogenase (acetylating) / methylmalonate-semialdehyde dehydrogenase: KALB_2166, KALB_3285, KALB_8540.
  3-Oxopropanoate <=> Acetyl-CoA. 3-Oxopropanoate + CoA + NADP+ <=> Acetyl-CoA + CO2 + NADPH + H+ (R00706, EC 1.2.1.18). Catalysed by malonate-semialdehyde dehydrogenase (acetylating) / methylmalonate-semialdehyde dehydrogenase: KALB_2166, KALB_3285, KALB_8540.
  D-Fructose 6-phosphate <=> D-Fructose 1,6-bisphosphate. ATP + D-Fructose 6-phosphate <=> ADP + D-Fructose 1,6-bisphosphate (R00756, EC 2.7.1.11). Catalysed by ATP-dependent phosphofructokinase / diphosphate-dependent phosphofructokinase: KALB_1994.
  2-Oxo-2,3-dihydrofuran-5-acetate <=> 3-Oxoadipate. 2-Oxo-2,3-dihydrofuran-5-acetate + H2O <=> 3-Oxoadipate (R02991, EC 3.1.1.24). Catalysed by 3-oxoadipate enol-lactonase: KALB_2329, KALB_432, KALB_8394; 3-oxoadipate enol-lactonase / 4-carboxymuconolactone decarboxylase: KALB_2210.
  Benzaldehyde <=> Benzoate. Benzaldehyde + NAD+ + H2O <=> Benzoate + NADH + H+ (R01419, EC 1.2.1.28). Catalysed by benzaldehyde dehydrogenase (NAD): KALB_1186, KALB_2216.
  Thiosulfate <=> Tetrathionate. 2 Thiosulfate + Decylubiquinone <=> Tetrathionate + Decylubiquinol (R07177, EC 1.8.5.2). Catalysed by thiosulfate dehydrogenase (quinone) large subunit: KALB_3568.
  Acetaldehyde <=> Acetate. Acetaldehyde + NAD+ + H2O <=> Acetate + NADH + H+ (R00710, EC 1.2.1.3). Catalysed by aldehyde dehydrogenase (NAD+): KALB_1233, KALB_1533, KALB_3418, KALB_4726, KALB_8010.
  Acetaldehyde <=> Acetate. Acetaldehyde + NADP+ + H2O <=> Acetate + NADPH + H+ (R00711, EC 1.2.1.-). Catalysed by aldehyde dehydrogenase: KALB_6181.
  Glycolate <=> Glyoxylate. Glycolate + Oxygen <=> Glyoxylate + Hydrogen peroxide (R00475, EC 1.1.3.15). Catalysed by glycolate dehydrogenase FAD-linked subunit: KALB_6037, KALB_8625.
  Glycolate <=> Glyoxylate. Glycolate + Acceptor <=> Glyoxylate + Reduced acceptor (R00476, EC 1.1.99.14). Catalysed by glycolate dehydrogenase FAD-linked subunit: KALB_6037, KALB_8625.
  Fumarate + Acetoacetate <=> 4-Fumarylacetoacetate. Acetoacetate + Fumarate <=> 4-Fumarylacetoacetate + H2O (R01364, EC 3.7.1.2). Catalysed by fumarylacetoacetase: KALB_122.
  (S)-Malate <=> Glyoxylate. (S)-Malate + CoA <=> Acetyl-CoA + H2O + Glyoxylate (R00472, EC 2.3.3.9). Catalysed by malate synthase: KALB_3798, KALB_4496.
  Pyruvate <=> Phosphoenolpyruvate. ATP + Pyruvate <=> ADP + Phosphoenolpyruvate (R00200, EC 2.7.1.40). Catalysed by pyruvate kinase: KALB_4183, KALB_7014.
  Phosphoenolpyruvate <=> 3-Phosphonopyruvate (R00661, EC 5.4.2.9). Catalysed by phosphoenolpyruvate phosphomutase: KALB_5539.
  Phosphoenolpyruvate <=> Enolpyruvoyl-2-diphospho-5'-guanosine. Phosphoenolpyruvate + GTP <=> Enolpyruvoyl-2-diphospho-5'-guanosine + Diphosphate (R12646, EC 2.7.7.105). Catalysed by 2-phospho-L-lactate/phosphoenolpyruvate guanylyltransferase: KALB_7396.
  Enolpyruvoyl-2-diphospho-5'-guanosine + 7,8-Didemethyl-8-hydroxy-5-deazariboflavin <=> Dehydro coenzyme F420-0. Enolpyruvoyl-2-diphospho-5'-guanosine + 7,8-Didemethyl-8-hydroxy-5-deazariboflavin <=> GMP + Dehydro coenzyme F420-0 (R12648, EC 2.7.8.28). Catalysed by LPPG:FO 2-phospho-L-lactate transferase: KALB_7913.
  Dehydro coenzyme F420-0 <=> Coenzyme F420-0. Coenzyme F420-0 + FMN <=> Dehydro coenzyme F420-0 + Reduced FMN (R12720, EC 1.3.8.17). Catalysed by dehydro coenzyme F420 reductase / coenzyme F420-0:L-glutamate ligase / coenzyme F420-1:gamma-L-glutamate ligase: KALB_7914.
  Pyruvate <=> Acetyl-CoA. Pyruvate + CoA + NAD+ <=> Acetyl-CoA + CO2 + NADH + H+ (R00209, EC 1.2.1.104). Catalysed by pyruvate dehydrogenase E1 component subunit alpha: KALB_4170; pyruvate dehydrogenase E1 component subunit beta: KALB_4171; pyruvate dehydrogenase E1 component: KALB_1850, KALB_67; dihydrolipoyl dehydrogenase: KALB_1941; pyruvate dehydrogenase E2 component (dihydrolipoyllysine-residue acetyltransferase): KALB_1940, KALB_4172.
  Succinate semialdehyde <=> Succinate. Succinate semialdehyde + NAD+ + H2O <=> Succinate + NADH + H+ (R00713, EC 1.2.1.16). Catalysed by succinate-semialdehyde dehydrogenase / glutarate-semialdehyde dehydrogenase: KALB_2391.
  Succinate semialdehyde <=> Succinate. Succinate semialdehyde + NADP+ + H2O <=> Succinate + NADPH + H+ (R00714, EC 1.2.1.16, 1.2.1.79). Catalysed by succinate-semialdehyde dehydrogenase / glutarate-semialdehyde dehydrogenase: KALB_2391.
  (S)-3-Hydroxybutanoyl-CoA <=> Acetoacetyl-CoA. (S)-3-Hydroxybutanoyl-CoA + NADP+ <=> Acetoacetyl-CoA + NADPH + H+ (R01976, EC 1.1.1.157). Catalysed by 3-hydroxybutyryl-CoA dehydrogenase: KALB_2098, KALB_3547, KALB_3797, KALB_6552, KALB_7566.
  Oxaloacetate <=> Phosphoenolpyruvate. GTP + Oxaloacetate <=> GDP + Phosphoenolpyruvate + CO2 (R00431, EC 4.1.1.32). Catalysed by phosphoenolpyruvate carboxykinase (GTP): KALB_5455, KALB_8718.
  Oxaloacetate <=> Phosphoenolpyruvate. ITP + Oxaloacetate <=> IDP + Phosphoenolpyruvate + CO2 (R00726, EC 4.1.1.32). Catalysed by phosphoenolpyruvate carboxykinase (GTP): KALB_5455, KALB_8718.
  Adipate semialdehyde <=> Adipate. Adipate semialdehyde + NADP+ + H2O <=> Adipate + NADPH + H+ (R05099, EC 1.2.1.4). Catalysed by NADP-dependent aldehyde dehydrogenase: KALB_6874.
  L-Glutamate <=> L-Glutamine. 2 L-Glutamate + NADP+ <=> L-Glutamine + 2-Oxoglutarate + NADPH + H+ (R00114, EC 1.4.1.13). Catalysed by glutamate synthase (NADPH) large chain: KALB_5103, KALB_7028; glutamate synthase (NADPH) small chain: KALB_5104, KALB_7027.
  L-Glutamate <=> 2-Oxoglutarate. L-Glutamate + NAD+ + H2O <=> 2-Oxoglutarate + Ammonia + NADH + H+ (R00243, EC 1.4.1.2, 1.4.1.3). Catalysed by glutamate dehydrogenase (NAD(P)+): KALB_2840; glutamate dehydrogenase: KALB_1502.
  2-Oxoglutarate <=> Succinyl-CoA. 2-Oxoglutarate + CoA + NAD+ <=> Succinyl-CoA + CO2 + NADH + H+ (R08549, EC 1.2.1.105). Catalysed by dihydrolipoyl dehydrogenase: KALB_1941; multifunctional 2-oxoglutarate metabolism enzyme: KALB_7840.
  L-Glutamate <=> 4-Aminobutanoate. L-Glutamate <=> 4-Aminobutanoate + CO2 (R00261, EC 4.1.1.15). Catalysed by glutamate decarboxylase: KALB_4720.
  4-Aminobutanoate <=> Succinate semialdehyde. 4-Aminobutanoate + 2-Oxoglutarate <=> Succinate semialdehyde + L-Glutamate (R01648, EC 2.6.1.19). Catalysed by 4-aminobutyrate aminotransferase: KALB_2165; 4-aminobutyrate aminotransferase / (S)-3-amino-2-methylpropionate transaminase / 5-aminovalerate transaminase: KALB_3002.
  L-Glutamate <=> L-Glutamyl-tRNA(Glu). tRNA(Glu) + L-Glutamate + ATP <=> L-Glutamyl-tRNA(Glu) + Diphosphate + AMP (R05578, EC 6.1.1.17). Catalysed by glutamyl-tRNA synthetase: KALB_5679, acuX1 (KALB_6558).
  L-Glutamyl-tRNA(Glu) <=> (S)-4-Amino-5-oxopentanoate. L-Glutamyl-tRNA(Glu) + NADPH + H+ <=> (S)-4-Amino-5-oxopentanoate + tRNA(Glu) + NADP+ (R04109, EC 1.2.1.70). Catalysed by glutamyl-tRNA reductase: KALB_8349.
  (S)-4-Amino-5-oxopentanoate <=> 5-Aminolevulinate. 5-Aminolevulinate <=> (S)-4-Amino-5-oxopentanoate (R02272, EC 5.4.3.8). Catalysed by glutamate-1-semialdehyde 2,1-aminomutase: KALB_8330, KALB_8419.
  5-Aminolevulinate <=> Porphobilinogen. 2 5-Aminolevulinate <=> Porphobilinogen + 2 H2O (R00036, EC 4.2.1.24). Catalysed by porphobilinogen synthase: KALB_8346.
  Porphobilinogen <=> Hydroxymethylbilane. 4 Porphobilinogen + H2O <=> Hydroxymethylbilane + 4 Ammonia (R00084, EC 2.5.1.61). Catalysed by hydroxymethylbilane synthase: KALB_8348.
  Hydroxymethylbilane <=> Uroporphyrinogen III. Hydroxymethylbilane <=> Uroporphyrinogen III + H2O (R03165, EC 4.2.1.75). Catalysed by uroporphyrinogen-III synthase: KALB_1014; uroporphyrinogen III methyltransferase / synthase: KALB_8347.
  Uroporphyrinogen III <=> Precorrin 2. 2 S-Adenosyl-L-methionine + Uroporphyrinogen III <=> 2 S-Adenosyl-L-homocysteine + Precorrin 2 (R03194, EC 2.1.1.107). Catalysed by uroporphyrin-III C-methyltransferase / precorrin-2 dehydrogenase / sirohydrochlorin ferrochelatase: KALB_7225; uroporphyrin-III C-methyltransferase: KALB_1455; uroporphyrinogen III methyltransferase / synthase: KALB_8347.
  Precorrin 2 <=> Sirohydrochlorin. Precorrin 2 + NAD+ <=> Sirohydrochlorin + NADH + H+ (R03947, EC 1.3.1.76). Catalysed by uroporphyrin-III C-methyltransferase / precorrin-2 dehydrogenase / sirohydrochlorin ferrochelatase: KALB_7225.
  Isocitrate <=> Glyoxylate. Isocitrate <=> Succinate + Glyoxylate (R00479, EC 4.1.3.1). Catalysed by isocitrate/methylisocitrate lyase: KALB_3799.
  3-Phospho-D-glycerate <=> 3-Phosphonooxypyruvate. 3-Phospho-D-glycerate + NAD+ <=> 3-Phosphonooxypyruvate + NADH + H+ (R01513, EC 1.1.1.95). Catalysed by D-3-phosphoglycerate dehydrogenase / 2-oxoglutarate reductase: KALB_2003, KALB_7413.
  D-Fructose 6-phosphate <=> D-Erythrose 4-phosphate. D-Fructose 6-phosphate + Orthophosphate <=> Acetyl phosphate + D-Erythrose 4-phosphate + H2O (R00761, EC 4.1.2.22). Catalysed by xylulose-5-phosphate/fructose-6-phosphate phosphoketolase: KALB_3566.
  D-Fructose 6-phosphate <=> D-Fructose 1,6-bisphosphate. Diphosphate + D-Fructose 6-phosphate <=> Orthophosphate + D-Fructose 1,6-bisphosphate (R00764, EC 2.7.1.90). Catalysed by ATP-dependent phosphofructokinase / diphosphate-dependent phosphofructokinase: KALB_1994.
  D-Ribose 5-phosphate <=> 5-Phospho-alpha-D-ribose 1-diphosphate. ATP + D-Ribose 5-phosphate <=> AMP + 5-Phospho-alpha-D-ribose 1-diphosphate (R01049, EC 2.7.6.1). Catalysed by ribose-phosphate pyrophosphokinase: KALB_1997, KALB_5456, KALB_788.
  Hydrogen sulfide + O-Acetyl-L-serine <=> Acetate + L-Cysteine. O-Acetyl-L-serine + Hydrogen sulfide <=> L-Cysteine + Acetate (R00897, EC 2.5.1.47). Catalysed by cysteine synthase: KALB_8317.
  L-Serine <=> 5,10-Methylenetetrahydromethanopterin. L-Serine + 5,6,7,8-Tetrahydromethanopterin <=> 5,10-Methylenetetrahydromethanopterin + Glycine + H2O (R09099, EC 2.1.2.1). Catalysed by glycine hydroxymethyltransferase: KALB_2819, KALB_8116.
  2-Phospho-D-glycerate <=> 3-Phospho-D-glycerate (R01518, EC 5.4.2.11). Catalysed by 2,3-bisphosphoglycerate-dependent phosphoglycerate mutase: KALB_8376; 2,3-bisphosphoglycerate-dependent phosphoglycerate mutase: KALB_2497.
  alpha-D-Glucose 6-phosphate <=> beta-D-Fructose 6-phosphate (R02740, EC 5.3.1.9). Catalysed by glucose-6-phosphate isomerase: KALB_2810.
  Homogentisate <=> 4-Maleylacetoacetate. Homogentisate + Oxygen <=> 4-Maleylacetoacetate (R02519, EC 1.13.11.5). Catalysed by homogentisate 1,2-dioxygenase: KALB_120.
  2,5-Dihydroxybenzoate <=> Maleylpyruvate. 2,5-Dihydroxybenzoate + Oxygen <=> Maleylpyruvate (R02656, EC 1.13.11.4). Catalysed by gentisate 1,2-dioxygenase: KALB_3430, KALB_5848.
  Maleylpyruvate <=> 3-Fumarylpyruvate (R03868, EC 5.2.1.4). Catalysed by maleylpyruvate isomerase: KALB_6496.
  3,4-Dihydroxybenzoate <=> 3-Carboxy-cis,cis-muconate. 3,4-Dihydroxybenzoate + Oxygen <=> 3-Carboxy-cis,cis-muconate (R01631, EC 1.13.11.3). Catalysed by protocatechuate 3,4-dioxygenase, alpha subunit: KALB_2211; protocatechuate 3,4-dioxygenase, beta subunit: KALB_2212.
  4-Hydroxybenzoate <=> 3,4-Dihydroxybenzoate. 4-Hydroxybenzoate + Oxygen + NADPH + H+ <=> 3,4-Dihydroxybenzoate + NADP+ + H2O (R01298, EC 1.14.13.2). Catalysed by p-hydroxybenzoate 3-monooxygenase: KALB_2911, KALB_5788, KALB_6506.
  S-(Hydroxymethyl)glutathione <=> S-Formylglutathione. S-(Hydroxymethyl)glutathione + NAD+ <=> S-Formylglutathione + NADH + H+ (R06983, EC 1.1.1.284). Catalysed by S-(hydroxymethyl)glutathione dehydrogenase / alcohol dehydrogenase: KALB_3416.
  3-Hydroxybenzaldehyde <=> 3-Hydroxybenzoate. 3-Hydroxybenzaldehyde + NAD+ + H2O <=> 3-Hydroxybenzoate + NADH + H+ (R07667, EC 1.2.1.28). Catalysed by benzaldehyde dehydrogenase (NAD): KALB_1186, KALB_2216.
  4-Hydroxybenzaldehyde <=> 4-Hydroxybenzoate. 4-Hydroxybenzaldehyde + NAD+ + H2O <=> 4-Hydroxybenzoate + NADH + H+ (R01293, EC 1.2.1.28). Catalysed by benzaldehyde dehydrogenase (NAD): KALB_1186, KALB_2216.
  D-Gluconic acid <=> 6-Phospho-D-gluconate. ATP + D-Gluconic acid <=> ADP + 6-Phospho-D-gluconate (R01737, EC 2.7.1.12). Catalysed by gluconokinase: KALB_2289, KALB_271.
  2-Dehydro-3-deoxy-D-gluconate <=> (4S)-4,6-Dihydroxy-2,5-dioxohexanoate. 2-Dehydro-3-deoxy-D-gluconate + NAD+ <=> (4S)-4,6-Dihydroxy-2,5-dioxohexanoate + NADH + H+ (R01542, EC 1.1.1.127). Catalysed by 2-dehydro-3-deoxy-D-gluconate 5-dehydrogenase: KALB_339.
  L-Aspartate 4-semialdehyde <=> (2S,4S)-4-Hydroxy-2,3,4,5-tetrahydrodipicolinate. L-Aspartate 4-semialdehyde + Pyruvate <=> (2S,4S)-4-Hydroxy-2,3,4,5-tetrahydrodipicolinate + H2O (R10147, EC 4.3.3.7). Catalysed by 4-hydroxy-tetrahydrodipicolinate synthase: KALB_3527, KALB_6023, KALB_6419, KALB_7179.
  Ectoine <=> 5-Hydroxyectoine. Ectoine + 2-Oxoglutarate + Oxygen <=> 5-Hydroxyectoine + Succinate + CO2 (R08050, EC 1.14.11.55). Catalysed by ectoine hydroxylase: KALB_3094.
  3-Hydroxypimeloyl-CoA <=> 3-Oxopimeloyl-CoA. 3-Hydroxypimeloyl-CoA + NAD+ <=> 3-Oxopimeloyl-CoA + NADH + H+ (R05305, EC 1.1.1.35). Catalysed by 3-hydroxyacyl-CoA dehydrogenase / enoyl-CoA hydratase / 3-hydroxybutyryl-CoA epimerase: KALB_7733.
  3-Oxopimeloyl-CoA <=> Glutaryl-CoA. 3-Oxopimeloyl-CoA + CoA <=> Glutaryl-CoA + Acetyl-CoA (R05586, EC 2.3.1.16). Catalysed by acetyl-CoA acyltransferase: KALB_2159, KALB_6813.
  Xanthine <=> Urate. Xanthine + NAD+ + H2O <=> Urate + NADH + H+ (R02103, EC 1.17.1.4). Catalysed by xanthine dehydrogenase YagR molybdenum-binding subunit: KALB_5624; xanthine dehydrogenase YagS FAD-binding subunit: KALB_5623; xanthine dehydrogenase YagT iron-sulfur-binding subunit: KALB_5622.
  Urate <=> 5-Hydroxyisourate. Urate + Oxygen + H2O <=> 5-Hydroxyisourate + Hydrogen peroxide (R02106, EC 1.7.3.3). Catalysed by urate oxidase: KALB_4480.
  5-Hydroxyisourate <=> 5-Hydroxy-2-oxo-4-ureido-2,5-dihydro-1H-imidazole-5-carboxylate. 5-Hydroxyisourate + H2O <=> 5-Hydroxy-2-oxo-4-ureido-2,5-dihydro-1H-imidazole-5-carboxylate (R06601, EC 3.5.2.17). Catalysed by 5-hydroxyisourate hydrolase: KALB_4479.
  5-Hydroxy-2-oxo-4-ureido-2,5-dihydro-1H-imidazole-5-carboxylate <=> (S)-Allantoin. 5-Hydroxy-2-oxo-4-ureido-2,5-dihydro-1H-imidazole-5-carboxylate <=> (S)-Allantoin + CO2 (R06604, EC 4.1.1.97). Catalysed by 2-oxo-4-hydroxy-4-carboxy-5-ureidoimidazoline decarboxylase: KALB_4478.
  (S)-Allantoin <=> Allantoate. (S)-Allantoin + H2O <=> Allantoate (R02425, EC 3.5.2.5). Catalysed by allantoinase: KALB_4472.
  Allantoate <=> (S)-Ureidoglycolate + Urea. Allantoate + H2O <=> (S)-Ureidoglycolate + Urea (R02422, EC 3.5.3.4). Catalysed by allantoicase: KALB_4471.
  Urea <=> HCO3- + Ammonia. Urea + 2 H2O <=> HCO3- + 2 Ammonia (R13420, EC 3.5.1.5). Catalysed by urease subunit alpha: KALB_606; urease subunit beta: KALB_605; urease subunit gamma: KALB_604.
  Ammonia <=> L-Glutamine. ATP + L-Glutamate + Ammonia <=> ADP + Orthophosphate + L-Glutamine (R00253, EC 6.3.1.2). Catalysed by glutamine synthetase: KALB_1080, KALB_1090, KALB_1415, KALB_1556, KALB_2087.
  (S)-Allantoin <=> (R)(-)-Allantoin (R03925, EC 5.1.99.3). Catalysed by allantoin racemase: KALB_6521.
  1,3,7-Trimethyluric acid <=> 3,6,8-Trimethylallantoin. 1,3,7-Trimethyluric acid + Oxygen + 2 H2O <=> 3,6,8-Trimethylallantoin + CO2 + Hydrogen peroxide (R07981, EC 1.7.3.3). Catalysed by urate oxidase: KALB_4480.
  Acrylic acid <=> Propenoyl-CoA. Acetyl-CoA + Acrylic acid <=> Acetate + Propenoyl-CoA (R05509, EC 2.8.3.12). Catalysed by glutaconate CoA-transferase, subunit A: KALB_2215; glutaconate CoA-transferase, subunit B: KALB_2214.
  Acrylic acid <=> Acrylamide. Acrylic acid + Ammonia <=> Acrylamide + H2O (R05551, EC 3.5.1.4). Catalysed by amidase: KALB_1081, KALB_2727, KALB_3271, KALB_4325, KALB_4347, KALB_4372, KALB_5912, KALB_6156, KALB_8784.
  3'-Phosphoadenylyl sulfate <=> Adenylyl sulfate. 3'-Phosphoadenylyl sulfate + H2O <=> Adenylyl sulfate + Orthophosphate (R00508, EC 3.1.3.7). Catalysed by bifunctional oligoribonuclease and PAP phosphatase NrnA: KALB_7202.
  Sulfite <=> Sulfate. Sulfite + Oxygen + H2O <=> Sulfate + Hydrogen peroxide (R00533, EC 1.8.3.1). Catalysed by sulfite oxidase: KALB_5955.
  O-Succinyl-L-homoserine + Hydrogen sulfide <=> L-Homocysteine + Succinate (R01288, EC 2.5.1.48). Catalysed by cystathionine gamma-synthase: KALB_5013, KALB_844.
  Hydrogen sulfide <=> Polysulfide. n Hydrogen sulfide + n Quinone <=> Polysulfide + n Hydroquinone (R10152, EC 1.8.5.4). Catalysed by sulfide:quinone oxidoreductase: KALB_3701.
  3-Oxoadipate <=> 2-Maleylacetate. 3-Oxoadipate + NAD+ <=> 2-Maleylacetate + NADH + H+ (R02988, EC 1.3.1.32). Catalysed by maleylacetate reductase: KALB_5077.
  3-Oxoadipate <=> 2-Maleylacetate. 3-Oxoadipate + NADP+ <=> 2-Maleylacetate + NADPH + H+ (R02989, EC 1.3.1.32). Catalysed by maleylacetate reductase: KALB_5077.
  Anthranilate <=> Anthraniloyl-CoA. ATP + Anthranilate + CoA <=> AMP + Diphosphate + Anthraniloyl-CoA (R00982, EC 6.2.1.32). Catalysed by 2-aminobenzoate-CoA ligase: KALB_3448.
  Anthraniloyl-CoA <=> 2-Amino-5-oxocyclohex-1-enecarbonyl-CoA. Anthraniloyl-CoA + Oxygen + 2 NADH + 2 H+ <=> 2-Amino-5-oxocyclohex-1-enecarbonyl-CoA + H2O + 2 NAD+ (R03998, EC 1.14.13.40). Catalysed by anthraniloyl-CoA monooxygenase: KALB_3438.
  Anthraniloyl-CoA <=> 2-Amino-5-oxocyclohex-1-enecarbonyl-CoA. Anthraniloyl-CoA + Oxygen + 2 NADPH + 2 H+ <=> 2-Amino-5-oxocyclohex-1-enecarbonyl-CoA + H2O + 2 NADP+ (R03999, EC 1.14.13.40). Catalysed by anthraniloyl-CoA monooxygenase: KALB_3438.
  Thiosulfate <=> Sulfite. Thiosulfate + Cyanide ion <=> Sulfite + Thiocyanate (R01931, EC 2.8.1.1). Catalysed by thiosulfate/3-mercaptopyruvate sulfurtransferase: KALB_5723, KALB_6908, KALB_8516.
  Parapyruvate <=> Pyruvate. Parapyruvate <=> 2 Pyruvate (R00008, EC 4.1.3.17). Catalysed by 4-hydroxy-4-methyl-2-oxoglutarate aldolase: KALB_4660.
  D-Glucose 1-phosphate <=> UDP-glucose. UTP + D-Glucose 1-phosphate <=> Diphosphate + UDP-glucose (R00289, EC 2.7.7.9). Catalysed by UTP--glucose-1-phosphate uridylyltransferase: KALB_747.
  UDP-glucose <=> UDP-glucuronate. UDP-glucose + H2O + 2 NAD+ <=> UDP-glucuronate + 2 NADH + 2 H+ (R00286, EC 1.1.1.22). Catalysed by UDPglucose 6-dehydrogenase: KALB_57.
  4-Carboxy-4-hydroxy-2-oxoadipate <=> Pyruvate + Oxaloacetate. 4-Carboxy-4-hydroxy-2-oxoadipate <=> Oxaloacetate + Pyruvate (R00350, EC 4.1.3.17). Catalysed by 4-hydroxy-4-methyl-2-oxoglutarate aldolase: KALB_4660.
  O-Phospho-L-serine <=> L-Serine. O-Phospho-L-serine + H2O <=> L-Serine + Orthophosphate (R00582, EC 3.1.3.3). Catalysed by phosphoserine phosphatase: KALB_1231.
  Ethanol <=> Acetaldehyde. Ethanol + NAD+ <=> Acetaldehyde + NADH + H+ (R00754, EC 1.1.1.1). Catalysed by S-(hydroxymethyl)glutathione dehydrogenase / alcohol dehydrogenase: KALB_3416.
  D-Fructose 1-phosphate <=> Glycerone phosphate. D-Fructose 1-phosphate <=> Glycerone phosphate + D-Glyceraldehyde (R02568, EC 4.1.2.13). Catalysed by fructose-bisphosphate aldolase, class II: KALB_8605, KALB_8618; fructose-bisphosphate aldolase, class I: KALB_4168.
  alpha-D-Glucose <=> beta-D-Glucose (R01602, EC 5.1.3.3). Catalysed by aldose 1-epimerase: KALB_5695, KALB_616.
  beta-D-Glucose <=> beta-D-Glucose 6-phosphate. ATP + beta-D-Glucose <=> ADP + beta-D-Glucose 6-phosphate (R01600, EC 2.7.1.2). Catalysed by glucokinase: KALB_149, KALB_1990, KALB_8616, KALB_8704.
  beta-D-Glucose <=> beta-D-Glucose 6-phosphate. Polyphosphate + beta-D-Glucose <=> Polyphosphate + beta-D-Glucose 6-phosphate (R02187, EC 2.7.1.63). Catalysed by polyphosphate glucokinase: KALB_6847.
  alpha-D-Glucose <=> alpha-D-Glucose 6-phosphate. ATP + alpha-D-Glucose <=> ADP + alpha-D-Glucose 6-phosphate (R01786, EC 2.7.1.2). Catalysed by glucokinase: KALB_149, KALB_1990, KALB_8616, KALB_8704.
  alpha-D-Glucose <=> alpha-D-Glucose 6-phosphate. Polyphosphate + alpha-D-Glucose <=> Polyphosphate + alpha-D-Glucose 6-phosphate (R02189, EC 2.7.1.63). Catalysed by polyphosphate glucokinase: KALB_6847.
  D-Glucose 1-phosphate <=> alpha-D-Glucose 6-phosphate (R00959, EC 5.4.2.2). Catalysed by phosphoglucomutase: KALB_6737.
  Butanal <=> Butanoyl-CoA. Butanal + CoA + NAD+ <=> Butanoyl-CoA + NADH + H+ (R01172, EC 1.2.1.10). Catalysed by acetaldehyde dehydrogenase: KALB_5137.
  Butanoyl-CoA <=> Crotonoyl-CoA. Butanoyl-CoA + NADP+ <=> Crotonoyl-CoA + NADPH + H+ (R09738, EC 1.3.1.86). Catalysed by crotonyl-CoA reductase: KALB_7555.
  myo-Inositol <=> 2,4,6/3,5-Pentahydroxycyclohexanone. myo-Inositol + NAD+ <=> 2,4,6/3,5-Pentahydroxycyclohexanone + NADH + H+ (R01183, EC 1.1.1.18). Catalysed by myo-inositol 2-dehydrogenase / D-chiro-inositol 1-dehydrogenase: KALB_8538.
  2,4,6/3,5-Pentahydroxycyclohexanone <=> 3D-3,5/4-Trihydroxycyclohexane-1,2-dione. 2,4,6/3,5-Pentahydroxycyclohexanone <=> 3D-3,5/4-Trihydroxycyclohexane-1,2-dione + H2O (R02782, EC 4.2.1.44). Catalysed by inosose dehydratase: KALB_8537.
  3D-3,5/4-Trihydroxycyclohexane-1,2-dione <=> 5-Deoxy-D-glucuronate. 3D-3,5/4-Trihydroxycyclohexane-1,2-dione + H2O <=> 5-Deoxy-D-glucuronate (R08603, EC 3.7.1.22). Catalysed by 3D-(3,5/4)-trihydroxycyclohexane-1,2-dione acylhydrolase (decyclizing): KALB_8530.
  5-Deoxy-D-glucuronate <=> 2-Deoxy-5-keto-D-gluconic acid (R08503, EC 5.3.1.30). Catalysed by 5-deoxy-glucuronate isomerase: KALB_8531.
  2-Deoxy-5-keto-D-gluconic acid <=> 2-Deoxy-5-keto-D-gluconic acid 6-phosphate. 2-Deoxy-5-keto-D-gluconic acid + ATP <=> 2-Deoxy-5-keto-D-gluconic acid 6-phosphate + ADP (R05661, EC 2.7.1.92). Catalysed by 5-dehydro-2-deoxygluconokinase: KALB_8533.
  Benzoyl phosphate <=> Benzoate. Benzoyl phosphate + H2O <=> Benzoate + Orthophosphate (R01421, EC 3.6.1.7). Catalysed by acylphosphatase: KALB_7337.
  Cholesterol <=> Cholest-4-en-3-one. Cholesterol + Oxygen <=> Cholest-4-en-3-one + Hydrogen peroxide (R01459, EC 1.1.3.6). Catalysed by cholesterol oxidase: KALB_2243, KALB_2265, KALB_6742, KALB_7218, KALB_8145.

The pathway described above: Microbial metabolism in diverse environments - Kutzneria albida
KEGG pathway kal01120
